Tryptophan metabolism in Homo sapiens
Subsystem of Th17_Cell_SpecificModel (HelikarLab/COMO), a genome-scale metabolic model of Homo sapiens. It holds 19 reactions and 19 genes.

- 2-Oxoglutarate + 3-Hydroxy-L-Kynurenine → 4-(2-Amino-3-Hydroxyphenyl)-2,4-Dioxobutanoate + L-Glutamate in the cytoplasm. 3-Hydroxy-L-Kynurenine:2-Oxoglutarate Aminotransferase (EC 2.6.1.7), encoded by AADAT or KYAT1.
- Xanthurenic Acid + H2O ⇌ 4-(2-Amino-3-Hydroxyphenyl)-2,4-Dioxobutanoate in the cytoplasm. Spontaneous Reaction (EC 2.7.1.11), no gene assigned.
- L-Kynurenine + 2-Oxoglutarate ⇌ L-Glutamate + H2O + Kynurenic Acid in the cytoplasm. Kynurenine-Oxoglutarate Transaminase (EC 2.6.1.7), encoded by KYAT1. IT - removed H[c] on right hand side
- 2-Oxoglutarate + 3-Hydroxy-L-Kynurenine ⇌ Xanthurenic Acid + L-Glutamate + H2O in the cytoplasm. Kynurenine-Oxoglutarate Transaminase (EC 2.6.1.7), encoded by KYAT1. IT - removed H[c] on right hand side even though no charged formula for Kegg compound but same as reaction RE1233C
- 2 Acetyl Coenzyme A ⇌ Acetoacetyl Coenzyme A + CoA in the cytoplasm. Acetyl Coenzyme A C-Acetyltransferase (EC 2.3.1.9), encoded by ACAT2. JLR- reversible form of ACACT1
- 2 Acetyl Coenzyme A → Acetoacetyl Coenzyme A + CoA in the mitochondrion. Acetyl Coenzyme A C-Acetyltransferase, Mitochondrial (EC 2.3.1.9), encoded by ((HADHA) and (HADHB)) or ACAT1.
- Acetoacetyl Coenzyme A + H+ + NADH ⇌ (S)-3-Hydroxybutanoyl Coenzyme A + NAD+ in the mitochondrion. 3-Hydroxyacyl Coenzyme A Dehydrogenase (Acetoacetyl Coenzyme A), Mitochondrial (EC 1.1.1.35), encoded by ((HSD17B10)) or ((HADH)) or ((HADHA) and (HADHB)). Same as EC 1.1.1.157 SAB mito. some physiological
- (S)-3-Hydroxybutanoyl Coenzyme A ⇌ Crotonoyl Coenzyme A + H2O in the mitochondrion. 3-Hydroxyacyl Coenzyme A Dehydratase (3-Hydroxybutanoyl Coenzyme A), Mitochondrial (EC 4.2.1.17), encoded by AUH or ((HADHA) and (HADHB)) or ECHS1.
- H2O + Indol-3-Ylacetaldehyde + NAD+ → 2 H+ + Indole-3-Acetate + NADH in the cytoplasm. Aldehyde Dehydrogenase (Indole-3-Acetaldehyde, NAD) (EC 1.2.1.3), encoded by ALDH1A1 or ALDH1A2 or ALDH7A1 or ALDH9A1 or ALDH3A2. NCD. The formation rate of IAA from IAL was used to measure ALDH activity (9884322). Another ref. 2437936 for human blood aldehyde dehydrogenase
- H2O + Indol-3-Ylacetaldehyde + NAD+ → 2 H+ + Indole-3-Acetate + NADH in the mitochondrion. Aldehyde Dehydrogenase (Indole-3-Acetaldehyde, NAD), Mitochondrial (EC 1.2.1.3), encoded by ALDH1B1 or ALDH4A1 or ALDH2. NCD. Presence of cytoplasmic and mitochondrial isozymes of human aldehyde dehydrogenase (E.C. 1.2.1.3). Genetic ref. 8621661 for Delta-1-pyrroline-5-carboxylate dehydrogenase
- FAD + Glutaryl Coenzyme A + H+ → Crotonoyl Coenzyme A + CO2 + FADH2 in the mitochondrion. Glutaryl Coenzyme A Dehydrogenase, Mitochondrial (EC 1.3.99.7), encoded by GCDH. SAB use of FAD is not certain
- L-Kynurenine + 2-Oxoglutarate → 4-(2-Aminophenyl)-2,4-Dioxobutanoate + L-Glutamate in the cytoplasm. L-Kynurenine:2-Oxoglutarate Aminotransferase (EC 2.6.1.7), encoded by AADAT or KYAT1.
- 4-(2-Aminophenyl)-2,4-Dioxobutanoate → H2O + Kynurenic Acid in the cytoplasm. 4- (2-Aminophenyl)-2, 4-Dioxobutanoate Dehydratase (EC 2.6.1.64), no gene assigned. SAB  name is a guess
- Glutaryl Coenzyme A + H+ + Ubiquinone-10 → Crotonoyl Coenzyme A + CO2 + Ubiquinol-10 in the mitochondrion. Glutaryl Coenzyme A: (Acceptor) 2, 3-Oxidoreductase (Decarboxylating) (EC 1.3.99.7), encoded by GCDH.
- 2-Aminomuconate 6-Semialdehyde + H2O + NAD+ ⇌ 2-Aminomuconate + 2 H+ + NADH in the cytoplasm. 2-Aminomuconate Semialdehyde:NAD+ 6-Oxidoreductase (EC 1.2.1.32), no gene assigned.
- 2-Aminomuconate + H2O + H+ + NADPH → 2-Oxoadipate + NADP+ + Ammonium in the cytoplasm. 2-Aminomuconate Reductase (EC 1.5.1.-), no gene assigned. not sure about name NCD
- 2-Aminomuconate 6-Semialdehyde ⇌ Picolinic Acid + H2O + H+ in the cytoplasm. RE0549, no gene assigned.
- H2O + Melatonin ⇌ 6-Hydroxymelatonin + 2 H+ in the cytoplasm. RE2426 (EC 3.4.21.59), no gene assigned.
- 4 H+ + 3 Melatonin + 4 Superoxide → 3 Formyl-N-Acetyl-5-Methoxykynurenamine + 2 H2O in the cytoplasm. RE2439 (EC 2.5.1.18), no gene assigned.